Cardiolipin Biosynthesis CL(10:0/a-13:0/i-15:0/i-19:0) (SMP0179493)

Organism: Homo sapiens
Category: Metabolic

Summary:
Cardiolipin (CL) is an important component of the inner mitochondrial membrane where it constitutes about 20% of the total lipid composition. It is essential for the optimal function of numerous enzymes that are involved in mitochondrial energy metabolism (Wikipedia). Cardiolipin biosynthesis occurs mainly in the mitochondria, but there also exists an alternative synthesis route for CDP-diacylglycerol that takes place in the endoplasmic reticulum. This second route may supplement this pathway. All membrane-localized enzymes are coloured dark green in the image. First, dihydroxyacetone phosphate (or glycerone phosphate) from glycolysis is used by the cytosolic enzyme glycerol-3-phosphate dehydrogenase [NAD(+)] to synthesize sn-glycerol 3-phosphate. Second, the mitochondrial outer membrane enzyme glycerol-3-phosphate acyltransferase esterifies an acyl-group to the sn-1 position of sn-glycerol 3-phosphate to form 1-acyl-sn-glycerol 3-phosphate (lysophosphatidic acid or LPA). Third, the enzyme 1-acyl-sn-glycerol-3-phosphate acyltransferase converts LPA into phosphatidic acid (PA or 1,2-diacyl-sn-glycerol 3-phosphate) by esterifying an acyl-group to the sn-2 position of the glycerol backbone. PA is then transferred to the inner mitochondrial membrane to continue cardiolipin synthesis. Fourth, magnesium-dependent phosphatidate cytidylyltransferase catalyzes the conversion of PA into CDP-diacylglycerol. Fifth, CDP-diacylglycerol--glycerol-3-phosphate 3-phosphatidyltransferase synthesizes phosphatidylglycerophosphate (PGP). Sixth, phosphatidylglycerophosphatase and protein-tyrosine phosphatase dephosphorylates PGP to form phosphatidylglycerol (PG). Last, cardiolipin synthase catalyzes the synthesis of cardiolipin by transferring a phosphatidyl group from a second CDP-diacylglycerol to PG. It requires a divalent metal cation cofactor.

Reactions among these elements:
1. Dihydroxyacetone phosphate + NADH => Glycerol 3-phosphate + NAD; enzyme: Glycerol-3-phosphate dehydrogenase [NAD(+)], cytoplasmic (GPD1)
2. Decanoyl-CoA + Glycerol 3-phosphate => Coenzyme A + LysoPA(10:0/0:0); enzyme: Glycerol-3-phosphate acyltransferase (GPAM), glycerol-3-phosphate acyltransferase
3. LysoPA(10:0/0:0) + Anteisotridecanoyl-CoA => Coenzyme A + PA(10:0/a-13:0); enzyme: 1-Acyl-sn-glycerol-3-phosphate acyltransferase epsilon

Proteins:
Glycerol-3-phosphate dehydrogenase [NAD(+)], cytoplasmic (GPD1, P21695); 1-Acyl-sn-glycerol-3-phosphate acyltransferase epsilon (AGPAT5, Q9NUQ2); Phosphatidate cytidylyltransferase 2 (CDS2, O95674); CDP-diacylglycerol--glycerol-3-phosphate 3-phosphatidyltransferase, mitochondrial (PGS1, Q32NB8); Phosphatidylglycerophosphatase and protein-tyrosine phosphatase 1 (PTPMT1, Q8WUK0); Cardiolipin synthase (CRLS1, Q9UJA2); Glycerol-3-phosphate acyltransferase

Genes in the diagram:
GPAM

Metabolites:
Anteisotridecanoyl-CoA; CDP-DG(i-15:0/i-19:0); Coenzyme A; Cytidine monophosphate; Cytidine triphosphate; Decanoyl-CoA; Dihydroxyacetone phosphate; Glycerol 3-phosphate; Hydrogen Ion; LysoPA(10:0/0:0); NAD; NADH; PA(10:0/a-13:0); PG(16:0/16:0); Phosphate; Pyrophosphate; Water

References:
PMID 16678169, PMID 21173190, PMID 22409430, PMID 16460752, PMID 24549054, PMID 7772607, PMID 14702039, PMID 17974005